Lysine biosynthesis in Bacteroides xylanisolvens (metagenomic species pangenome msp_0021)
Subsystem of Gut microbiome atlas model msp_0021, a genome-scale metabolic model of Bacteroides xylanisolvens (metagenomic species pangenome msp_0021). It holds 16 reactions.
The model file names no subsystems; reactions are grouped by the subsystem or pathway that their identifiers have in BiGG, VMH, KEGG or MetaCyc, so a group may be only a fragment of its pathway.

- 2-Oxoglutarate + L-2-Aminoadipate <-> L-Glutamate + 2-Oxoadipate in the cytosol. L-2-Aminoadipate:2-oxoglutarate aminotransferase (EC 2.6.1.39), no gene assigned.
- 2-Oxoglutarate + N-acetyl-LL-2,6-diaminopimelate <-> L-Glutamate + L-2-Acetamido-6-oxopimelate in the cytosol. Acetyl-L,L-diaminopimelate aminotransferase (EC 2.6.1.-), no gene assigned.
- 2-Oxoglutarate + N-Succinyl-L-2,6-diaminopimelate <-> L-Glutamate + N-Succinyl-L-2-amino-6-oxopimelate in the cytosol. N-Succinyl-L-2,6-diaminoheptanedioate:2-ocoglytarate (EC 2.6.1.17), no gene assigned.
- CoA + N-Succinyl-L-2-amino-6-oxopimelate -> H2O + Succinyl-CoA + tetrahydrodipicolinate in the cytosol. Succinyl-CoA:2,3,4,5-tetrahydropyridine-2,6-dicarboxylate (EC 2.3.1.117), no gene assigned.
- NAD + tetrahydrodipicolinate <-> NADH + H+ + Dihydrodipicolinate in the cytosol. 2,3,4,5-Tetrahydrodipicolinate:NAD+ oxidoreductase (EC 1.3.1.26), no gene assigned.
- NADP + tetrahydrodipicolinate <-> NADPH + H+ + Dihydrodipicolinate in the cytosol. 2,3,4,5-Tetrahydrodipicolinate:NADP+ oxidoreductase (EC 1.3.1.26), no gene assigned.
- H2O + Acetyl-CoA + tetrahydrodipicolinate <-> CoA + L-2-Acetamido-6-oxopimelate in the cytosol. Acetyl-CoA:L-2,3,4,5-tetrahydrodipicolinate N2-acetyltransferase (EC 2.3.1.89), no gene assigned.
- H2O + N-acetyl-LL-2,6-diaminopimelate -> Acetate + LL-2,6-Diaminopimelate in the cytosol. N6-Acetyl-LL-2,6-diaminoheptanedioate amidohydrolase (EC 3.5.1.47), no gene assigned.
- H2O + N-Succinyl-L-2,6-diaminopimelate <-> Succinate + LL-2,6-Diaminopimelate in the cytosol. N-Succinyl-LL-2,6-diaminoheptanedioate amidohydrolase (EC 3.5.1.18), no gene assigned.
- LL-2,6-Diaminopimelate <-> meso-2,6-Diaminopimelate in the cytosol. LL-2,6-Diaminoheptanedioate 2-epimerase (EC 5.1.1.7), no gene assigned.
- H+ + meso-2,6-Diaminopimelate -> CO2 + L-Lysine in the cytosol. meso-2,6-Diaminoheptanedioate carboxy-lyase (EC 4.1.1.20), no gene assigned.
- NADH + 2-Oxoglutarate + L-Lysine + H+ -> H2O + NAD + Saccharopine in the cytosol. N6-(L-1,3-Dicarboxypropyl)-L-lysine:NAD+ oxidoreductase (EC 1.5.1.7), no gene assigned.
- H2O + NADP + meso-2,6-Diaminopimelate <-> NADPH + NH3 + H+ + L-2-Amino-6-oxopimelate in the cytosol. meso-2,6-diaminoheptanedioate:NADP+ oxidoreductase (deaminating) (EC 1.4.1.16), no gene assigned.
- ATP + meso-2,6-Diaminopimelate + UDP-N-acetylmuramoyl-L-alanyl-D-glutamate -> ADP + Phosphate + H+ + UDP-N-acetylmuramoyl-L-alanyl-D-gamma-glutamyl-meso-2-6-diaminopimelate in the cytosol. UDP-N-acetylmuramoyl-L-alanyl-D-glutamate:meso-2,6- (EC 6.3.2.13), no gene assigned.
- ATP + Ala-Ala + UDP-N-acetylmuramoyl-L-alanyl-D-gamma-glutamyl-meso-2-6-diaminopimelate -> ADP + Phosphate + H+ + UDP-N-acetylmuramoyl-L-alanyl-D-glutamyl-6-carboxy-L-lysyl-D-alanyl- D-alanine in the cytosol. UDP-N-acetylmuramoyl-L-alanyl-D-glutamyl-meso-2,6- (EC 6.3.2.10, 6.3.2.15), no gene assigned.
- 2-Oxoglutarate + LL-2,6-Diaminopimelate -> H2O + L-Glutamate + H+ + tetrahydrodipicolinate in the cytosol. LL-2,6-diaminoheptanedioate:2-oxoglutarate aminotransferase (EC 2.6.1.83), no gene assigned.